Nucleotide sugars metabolism in Ralstonia pseudosolanacearum GMI1000
Subsystem of Draft network from reut, a genome-scale metabolic model of Ralstonia pseudosolanacearum GMI1000. It holds 7 reactions and 8 genes.

1. dTDPglucose 4,6-dehydratase (TDPGLUD), EC 4.2.1.46
   DTDPglucose => DTDP-4-dehydro-6-deoxy-D-glucose + H2O  (cytosol)
   Genes: (RSc1319) or (RSc0682) or (no_ortholog)

2. dTDP-4-dehydrorhamnose 3,5-epimerase (TDPDRHE), EC 5.1.3.13
   DTDP-4-dehydro-6-deoxy-D-glucose => DTDP-4-dehydro-6-deoxy-L-mannose  (cytosol)
   Genes: (RSc0685) or (no_ortholog)

3. dTDP-4-dehydrorhamnose reductase (TDPDRHR), EC 1.1.1.133
   Nicotinamide adenine dinucleotide phosphate - reduced + DTDP-4-dehydro-6-deoxy-L-mannose + H+ => DTDP-L-rhamnose + Nicotinamide adenine dinucleotide phosphate  (cytosol)
   Genes: (RSc0683) or (no_ortholog)

4. UDP-glucose 4-epimerase (UDPG4E1), EC 5.1.3.2
   DTDPglucose <=> Dtdp-galactose  (cytosol)
   Genes: (no_ortholog) or (RSp1101)

5. UTP-glucose-1-phosphate uridylyltransferase (irreversible) (UG1PUT), EC 2.7.7.9
   UTP C9H11N2O15P3 + g1p => udpg + Diphosphate  (cytosol)
   Genes: RSc2237

6. UDP-glucose 4-epimerase (UDPG4E2), EC 5.1.3.2
   udpg <=> UDPgalactose  (cytosol)
   Genes: (no_ortholog) or (RSp1101)

7. UDPglucose 6-dehydrogenase (UDPG6D), EC 1.1.1.22
   H2O + udpg + 2 Nicotinamide adenine dinucleotide => 2 Nicotinamide adenine dinucleotide - reduced + UDP-D-glucuronate + 3 H+  (cytosol)
   Genes: RSc0913